AGORA2 Helicobacter pylori Hp A 9: Lipopolysaccharide biosynthesis
Organism: Helicobacter pylori Hp A 9
31 reactions and 20 genes.
Reactions are grouped by the subsystem they have in other AGORA2 strains.

- D-Arabinose 5-phosphate + H2O + Phosphoenolpyruvate ⇌ 3-Deoxy-D-manno-octulosonate 8-phosphate + phosphate in the cytoplasm. 3-deoxy-D-manno-octulosonic-acid 8-phosphate synthease, reversible (EC 2.5.1.55), encoded by AYS31_RS00160.
- H2O + 3-Deoxy-D-manno-octulosonate 8-phosphate → 3-Deoxy-D-manno-2-octulosonate + phosphate in the cytoplasm. 3-deoxy-manno-octulosonate-8-phosphatase (EC 3.1.3.45), encoded by WP_000593756.1 or AYS31_RS00055.
- CTP + 3-Deoxy-D-manno-2-octulosonate → CMP-3-deoxy-D-manno-octulosonate + Diphosphate in the cytoplasm. 3-deoxy-manno-octulosonate cytidylyltransferase (EC 2.7.7.38), encoded by AYS31_RS01300 or WP_000656867.1 or AYS31_RS01225.
- CMP-3-deoxy-D-manno-octulosonate + KDO-lipid IV(A) ⇌ CMP + H+ + KDO(2)-lipid IV(A) in the cytoplasm. 3-deoxy-D-manno-octulosonic acid transferase (EC 2.4.99.13), no gene assigned.
- Dodecanoyl-ACP (n-C12:0ACP) + KDO(2)-lipid IV(A) → acyl carrier protein + KDO(2)-lipid IV(A) with laurate in the cytoplasm. Endotoxin Synthesis (lauroyl transferase) (EC 2.3.1.-), encoded by AYS31_RS01550.
- KDO(2)-lipid IV(A) with laurate + Myristoyl-ACP (n-C14:0ACP) → acyl carrier protein + KDO(2)-lipid (A) in the cytoplasm. Endotoxin Synthesis (myristoyl transferase) (EC 2.3.1.-), no gene assigned.
- ADP-L-glycero-D-manno-heptose + KDO(2)-lipid (A) → ADP + H+ + heptosyl-kdo2-lipidA in the cytoplasm. heptosyltransferase I (LPS core synthesis) (EC 2.4.1.-), encoded by AYS31_RS01545 or WP_000684592.1.
- ADP-L-glycero-D-manno-heptose + heptosyl-kdo2-lipidA → ADP + H+ + heptosyl-heptosyl-kdo2-lipidA in the cytoplasm. heptosyltransferase II (LPS core synthesis) (EC 2.4.1.-), encoded by AYS31_RS06610 or AYS31_RS06100.
- ATP + heptosyl-heptosyl-kdo2-lipidA → ADP + H+ + phospho-heptosyl-heptosyl-kdo2-lipidA in the cytoplasm. LPS heptose kinase I (LPS core synthesis) (EC 2.7.1.166), no gene assigned.
- ADP-L-glycero-D-manno-heptose + phospho-heptosyl-heptosyl-kdo2-lipidA → ADP + H+ + heptosyl-phospho-heptosyl-heptosyl-kdo2-lipidA in the cytoplasm. heptosyltransferase III (LPS core synthesis) (EC 2.4.1.-), no gene assigned.
- ATP + heptosyl-phospho-heptosyl-heptosyl-kdo2-lipidA → ADP + H+ + phospho-heptosyl-phospho-heptosyl-heptosyl-kdo2-lipidA in the cytoplasm. LPS heptose kinase II (LPS core synthesis) (EC 2.7.1.167), no gene assigned.
- CMP-3-deoxy-D-manno-octulosonate + phospho-heptosyl-phospho-heptosyl-heptosyl-kdo2-lipidA → CMP + H+ + kdo-phospho-heptosyl-phospho-heptosyl-heptosyl-kdo2-lipidA in the cytoplasm. 3-deoxy-D-manno-octulosonic acid transferase III (LPS core biosynthesis) (EC 2.4.99.12), no gene assigned.
- dTDP-L-rhamnose + kdo-phospho-heptosyl-phospho-heptosyl-heptosyl-kdo2-lipidA → dTDP + H+ + inner core oligosaccharide lipid A (E coli) in the cytoplasm. rhamnosyltransferase I (LPS core biosynthesis) (EC 2.4.1.-), no gene assigned.
- inner core oligosaccharide lipid A (E coli) + UDPglucose → glucosyl-inner core oligosaccharide lipid A + H+ + UDP in the cytoplasm. glucosyltransferase I (LPS core synthesis) (EC 2.4.1.-), no gene assigned.
- glucosyl-inner core oligosaccharide lipid A + UDPglucose → galactosyl-glucosyl-inner core oligosaccharide lipid A + H+ + UDP in the cytoplasm. galactosyltransferase I (LPS core synthesis) (EC 2.4.1.-), no gene assigned.
- galactosyl-glucosyl-inner core oligosaccharide lipid A + UDPglucose → glucosyl-galactosyl-glucosyl-inner core oligosaccharide lipid A + H+ + UDP in the cytoplasm. glucosyltransferase II (LPS core synthesis) (EC 2.4.1.-), no gene assigned.
- glucosyl-galactosyl-glucosyl-inner core oligosaccharide lipid A + UDPglucose → glucosyl-glucosyl-galactosyl-glucosyl-inner core oligosaccharide lipid A + H+ + UDP in the cytoplasm. glucosyltransferase III (LPS core synthesis) (EC 2.4.1.-), no gene assigned.
- ADP-L-glycero-D-manno-heptose + glucosyl-glucosyl-galactosyl-glucosyl-inner core oligosaccharide lipid A → ADP + core oligosaccharide lipid A + H+ in the cytoplasm. heptosyltransferase IV (LPS core synthesis) (EC 2.4.1.56), no gene assigned.
- CMP-3-deoxy-D-manno-octulosonate + 2,3,23-Tetrakis(beta-hydroxymyristoyl)-D-glucosaminyl-1,6-beta-D-glucosamine 1,4-bisphosphate → CMP + H+ + KDO-lipid IV(A) in the cytoplasm. 3-deoxy-D-manno-octulosonic acid transferase (EC 2.4.99.12), no gene assigned.
- D-Arabinose + Pyruvate → 3-Deoxy-D-manno-2-octulosonate in the cytoplasm. 3-Deoxy-D-manno-octulosonate synthase (EC 4.1.2.23), no gene assigned.
- Sedoheptulose 7-phosphate ⇌ D-Glycero-D-manno-heptose 7-phosphate in the cytoplasm. sedoheptulose 7-phosphate isomerase (reversible) (EC 5.3.1.-), no gene assigned.
- ATP + D-Glycero-D-manno-heptose 7-phosphate → ADP + D-Glycero-D-manno-heptose 1,7-bisphosphate + H+ in the cytoplasm. D-glycero-D-manno-heptose 7-phosphate kinase (EC 2.7.1.167, 2.7.7.70), no gene assigned.
- D-Glycero-D-manno-heptose 1,7-bisphosphate + H2O → D-Glycero-D-manno-heptose 1-phosphate + phosphate in the cytoplasm. D-glycero-D-manno-heptose 1,7-bisphosphate phosphatase (EC 3.1.3.82, 3.1.3.83), encoded by AYS31_RS03235.
- ATP + D-Glycero-D-manno-heptose 1-phosphate + H+ → ADP-D-glycero-D-manno-heptose + Diphosphate in the cytoplasm. D-glycero-D-manno-hepose 1-phosphate adenyltransferase (EC 2.7.1.167, 2.7.7.70), no gene assigned.
- ADP-D-glycero-D-manno-heptose → ADP-L-glycero-D-manno-heptose in the cytoplasm. ADP-D-glycero-D-manno-heptose epimerase (EC 5.1.3.20), encoded by AYS31_RS03230.
- dTDP-4-dehydro-6-deoxy-L-mannose(2-) + H+ + NADPH ⇌ dTDP-L-rhamnose + NADP+ in the cytoplasm. dTDP-4-dehydrorhamnose reductase, reversible (EC 1.1.1.133), no gene assigned.
- H2O + UDP-3-O-(3-hydroxytetradecanoyl)-N-acetylglucosamine → Acetate + UDP-3-O-(3-hydroxytetradecanoyl)-D-glucosamine in the cytoplasm. UDP-3-O-acetylglucosamine deacetylase (EC 3.5.1.108), encoded by WP_000815278.1 or AYS31_RS04250.
- (R)-3-Hydroxytetradecanoyl-[acyl-carrier protein] + UDP-3-O-(3-hydroxytetradecanoyl)-D-glucosamine → acyl carrier protein + H+ + UDP-2,3-bis(3-hydroxytetradecanoyl)glucosamine in the cytoplasm. UDP-3-O-(3-hydroxymyristoyl)glucosamine acyltransferase (EC 2.3.1.191), encoded by AYS31_RS01130.
- 2,3-Bis(3-hydroxytetradecanoyl)-beta-D-glucosaminyl 1-phosphate + UDP-2,3-bis(3-hydroxytetradecanoyl)glucosamine → H+ + Lipid A Disaccharide + UDP in the cytoplasm. Lipid A disaccaride synthase (EC 2.4.1.182), encoded by WP_001142227.1 or AYS31_RS03270.
- ATP + Lipid A Disaccharide → ADP + H+ + 2,3,23-Tetrakis(beta-hydroxymyristoyl)-D-glucosaminyl-1,6-beta-D-glucosamine 1,4-bisphosphate in the cytoplasm. Tetraacyldisaccharide 4kinase (EC 2.7.1.130), encoded by WP_000833856.1 or AYS31_RS03930.
- H2O + UDP-2,3-bis(3-hydroxytetradecanoyl)glucosamine → 2 H+ + 2,3-Bis(3-hydroxytetradecanoyl)-beta-D-glucosaminyl 1-phosphate + UMP in the cytoplasm. UDP-sugar hydrolase (EC 3.6.1.45), no gene assigned.